Water-water cycle in an organism or community that the file does not name (part 147 of 206)
Subsystem of Model Exported from COBRA Toolbox (emilpaulitz/PCM), a genome-scale metabolic model of an organism or community that the file does not name. It holds 4779 reactions and 70 genes.

3392. photosystem II (PSII_h_EXP_3992), EC 1.10.3.9
   2 H2O, water [chloroplast] + 4 H+, proton [chloroplast] + 4 Photon [chloroplast] + 2 Plastoquinone-9 [chloroplast] + 0.00847227 prot_G00024 [chloroplast] + 0.00585607 prot_G00137 [chloroplast] + 0.00852701 prot_G00232 [chloroplast] + 0.0043989 prot_G00284 [chloroplast] + 0.00411388 prot_G00503 [chloroplast] + 0.00354605 prot_G00579 [chloroplast] + 0.0105973 prot_G00800 [chloroplast] + 0.00334461 prot_G00816 [chloroplast] + 0.00747528 prot_G01199 [chloroplast] + 0.0106965 prot_G01588 [chloroplast] + 0.0033811 prot_G01664 [chloroplast] + 0.0266649 prot_G01698 [chloroplast] + 0.0170967 prot_G01717 [chloroplast] + 0.0144323 prot_P56761 [chloroplast] + 0.00342562 prot_P56779 [chloroplast] + 0.00150243 prot_P56781 [chloroplast] + 0.0025454 prot_P56782 [chloroplast] + 0.00239724 prot_P56790 [chloroplast] + 0.00163125 prot_P60129 [chloroplast] + 0.00139477 prot_P61839 [chloroplast] + 0.00161446 prot_P62095 [chloroplast] + 0.00152104 prot_P62100 [chloroplast] + 0.00138054 prot_P62109 [chloroplast] + 0.00172321 prot_P62113 [chloroplast] -> O2, oxygen [chloroplast] + 4 H+, proton [thylakoidLumen] + 2 Plastoquinol-9 [chloroplast]
   Genes: ATTanz_1_CG10360 and ATTanz_1_CG10540 and ATTanz_1_CG11150 and ATTanz_1_CG11260 and ATTanz_1_1G15490 and ATTanz_1_1G42390 and ATTanz_1_1G59910 and ATTanz_1_1G70640 and ATTanz_1_2G14190 and ATTanz_1_2G29960 and ATTanz_1_3G30260 and ATTanz_1_3G46540 and ATTanz_1_4G14150 and AtCg00070 and AtCg00080 and AtCg00220 and AtCg00270 and AtCg00300 and AtCg00550 and AtCg00560 and AtCg00570 and AtCg00580 and AtCg00690 and AtCg00700

3393. photosystem II (PSII_h_EXP_3993), EC 1.10.3.9
   2 H2O, water [chloroplast] + 4 H+, proton [chloroplast] + 4 Photon [chloroplast] + 2 Plastoquinone-9 [chloroplast] + 0.00847227 prot_G00024 [chloroplast] + 0.00585607 prot_G00137 [chloroplast] + 0.00852701 prot_G00232 [chloroplast] + 0.0043989 prot_G00284 [chloroplast] + 0.00411388 prot_G00503 [chloroplast] + 0.00354605 prot_G00579 [chloroplast] + 0.0105973 prot_G00800 [chloroplast] + 0.00334461 prot_G00816 [chloroplast] + 0.00747528 prot_G01199 [chloroplast] + 0.0118793 prot_G01589 [chloroplast] + 0.0266649 prot_G01619 [chloroplast] + 0.0033811 prot_G01664 [chloroplast] + 0.0170967 prot_G01673 [chloroplast] + 0.0144323 prot_P56761 [chloroplast] + 0.00342562 prot_P56779 [chloroplast] + 0.00150243 prot_P56781 [chloroplast] + 0.0025454 prot_P56782 [chloroplast] + 0.00239724 prot_P56790 [chloroplast] + 0.00163125 prot_P60129 [chloroplast] + 0.00139477 prot_P61839 [chloroplast] + 0.00161446 prot_P62095 [chloroplast] + 0.00152104 prot_P62100 [chloroplast] + 0.00138054 prot_P62109 [chloroplast] + 0.00172321 prot_P62113 [chloroplast] -> O2, oxygen [chloroplast] + 4 H+, proton [thylakoidLumen] + 2 Plastoquinol-9 [chloroplast]
   Genes: ATTanz_1_CG10300 and ATTanz_1_CG10500 and ATTanz_1_CG11250 and ATTanz_1_CG11260 and ATTanz_1_1G15490 and ATTanz_1_1G42390 and ATTanz_1_1G59910 and ATTanz_1_1G70640 and ATTanz_1_2G14190 and ATTanz_1_2G29960 and ATTanz_1_3G30260 and ATTanz_1_3G46540 and ATTanz_1_4G14150 and AtCg00070 and AtCg00080 and AtCg00220 and AtCg00270 and AtCg00300 and AtCg00550 and AtCg00560 and AtCg00570 and AtCg00580 and AtCg00690 and AtCg00700

3394. photosystem II (PSII_h_EXP_3994), EC 1.10.3.9
   2 H2O, water [chloroplast] + 4 H+, proton [chloroplast] + 4 Photon [chloroplast] + 2 Plastoquinone-9 [chloroplast] + 0.00847227 prot_G00024 [chloroplast] + 0.00585607 prot_G00137 [chloroplast] + 0.00852701 prot_G00232 [chloroplast] + 0.0043989 prot_G00284 [chloroplast] + 0.00411388 prot_G00503 [chloroplast] + 0.00354605 prot_G00579 [chloroplast] + 0.0105973 prot_G00800 [chloroplast] + 0.00334461 prot_G00816 [chloroplast] + 0.00747528 prot_G01199 [chloroplast] + 0.0118793 prot_G01589 [chloroplast] + 0.0266649 prot_G01619 [chloroplast] + 0.0033811 prot_G01740 [chloroplast] + 0.0167511 prot_G01767 [chloroplast] + 0.0144323 prot_P56761 [chloroplast] + 0.00342562 prot_P56779 [chloroplast] + 0.00150243 prot_P56781 [chloroplast] + 0.0025454 prot_P56782 [chloroplast] + 0.00239724 prot_P56790 [chloroplast] + 0.00163125 prot_P60129 [chloroplast] + 0.00139477 prot_P61839 [chloroplast] + 0.00161446 prot_P62095 [chloroplast] + 0.00152104 prot_P62100 [chloroplast] + 0.00138054 prot_P62109 [chloroplast] + 0.00172321 prot_P62113 [chloroplast] -> O2, oxygen [chloroplast] + 4 H+, proton [thylakoidLumen] + 2 Plastoquinol-9 [chloroplast]
   Genes: ATTanz_1_CG10300 and ATTanz_1_CG10500 and ATTanz_1_CG11160 and ATTanz_1_CG11350 and ATTanz_1_1G15490 and ATTanz_1_1G42390 and ATTanz_1_1G59910 and ATTanz_1_1G70640 and ATTanz_1_2G14190 and ATTanz_1_2G29960 and ATTanz_1_3G30260 and ATTanz_1_3G46540 and ATTanz_1_4G14150 and AtCg00070 and AtCg00080 and AtCg00220 and AtCg00270 and AtCg00300 and AtCg00550 and AtCg00560 and AtCg00570 and AtCg00580 and AtCg00690 and AtCg00700

3395. photosystem II (PSII_h_EXP_3995), EC 1.10.3.9
   2 H2O, water [chloroplast] + 4 H+, proton [chloroplast] + 4 Photon [chloroplast] + 2 Plastoquinone-9 [chloroplast] + 0.00847227 prot_G00024 [chloroplast] + 0.00585607 prot_G00137 [chloroplast] + 0.00852701 prot_G00232 [chloroplast] + 0.0043989 prot_G00284 [chloroplast] + 0.00411388 prot_G00503 [chloroplast] + 0.00354605 prot_G00579 [chloroplast] + 0.0105973 prot_G00800 [chloroplast] + 0.00334461 prot_G00816 [chloroplast] + 0.00747528 prot_G01199 [chloroplast] + 0.0118793 prot_G01589 [chloroplast] + 0.0266649 prot_G01619 [chloroplast] + 0.0170967 prot_G01717 [chloroplast] + 0.0033811 prot_G01765 [chloroplast] + 0.0144323 prot_P56761 [chloroplast] + 0.00342562 prot_P56779 [chloroplast] + 0.00150243 prot_P56781 [chloroplast] + 0.0025454 prot_P56782 [chloroplast] + 0.00239724 prot_P56790 [chloroplast] + 0.00163125 prot_P60129 [chloroplast] + 0.00139477 prot_P61839 [chloroplast] + 0.00161446 prot_P62095 [chloroplast] + 0.00152104 prot_P62100 [chloroplast] + 0.00138054 prot_P62109 [chloroplast] + 0.00172321 prot_P62113 [chloroplast] -> O2, oxygen [chloroplast] + 4 H+, proton [thylakoidLumen] + 2 Plastoquinol-9 [chloroplast]
   Genes: ATTanz_1_CG10300 and ATTanz_1_CG10500 and ATTanz_1_CG11150 and ATTanz_1_CG11360 and ATTanz_1_1G15490 and ATTanz_1_1G42390 and ATTanz_1_1G59910 and ATTanz_1_1G70640 and ATTanz_1_2G14190 and ATTanz_1_2G29960 and ATTanz_1_3G30260 and ATTanz_1_3G46540 and ATTanz_1_4G14150 and AtCg00070 and AtCg00080 and AtCg00220 and AtCg00270 and AtCg00300 and AtCg00550 and AtCg00560 and AtCg00570 and AtCg00580 and AtCg00690 and AtCg00700

3396. photosystem II (PSII_h_EXP_3996), EC 1.10.3.9
   2 H2O, water [chloroplast] + 4 H+, proton [chloroplast] + 4 Photon [chloroplast] + 2 Plastoquinone-9 [chloroplast] + 0.00847227 prot_G00024 [chloroplast] + 0.00585607 prot_G00137 [chloroplast] + 0.00852701 prot_G00232 [chloroplast] + 0.0043989 prot_G00284 [chloroplast] + 0.00411388 prot_G00503 [chloroplast] + 0.00354605 prot_G00579 [chloroplast] + 0.0105973 prot_G00800 [chloroplast] + 0.00334461 prot_G00816 [chloroplast] + 0.00747528 prot_G01199 [chloroplast] + 0.0118793 prot_G01575 [chloroplast] + 0.0033811 prot_G01664 [chloroplast] + 0.0266649 prot_G01696 [chloroplast] + 0.0167511 prot_G01767 [chloroplast] + 0.0144323 prot_P56761 [chloroplast] + 0.00342562 prot_P56779 [chloroplast] + 0.00150243 prot_P56781 [chloroplast] + 0.0025454 prot_P56782 [chloroplast] + 0.00239724 prot_P56790 [chloroplast] + 0.00163125 prot_P60129 [chloroplast] + 0.00139477 prot_P61839 [chloroplast] + 0.00161446 prot_P62095 [chloroplast] + 0.00152104 prot_P62100 [chloroplast] + 0.00138054 prot_P62109 [chloroplast] + 0.00172321 prot_P62113 [chloroplast] -> O2, oxygen [chloroplast] + 4 H+, proton [thylakoidLumen] + 2 Plastoquinol-9 [chloroplast]
   Genes: ATTanz_1_CG10110 and ATTanz_1_CG10590 and ATTanz_1_CG11260 and ATTanz_1_CG11350 and ATTanz_1_1G15490 and ATTanz_1_1G42390 and ATTanz_1_1G59910 and ATTanz_1_1G70640 and ATTanz_1_2G14190 and ATTanz_1_2G29960 and ATTanz_1_3G30260 and ATTanz_1_3G46540 and ATTanz_1_4G14150 and AtCg00070 and AtCg00080 and AtCg00220 and AtCg00270 and AtCg00300 and AtCg00550 and AtCg00560 and AtCg00570 and AtCg00580 and AtCg00690 and AtCg00700

3397. photosystem II (PSII_h_EXP_3997), EC 1.10.3.9
   2 H2O, water [chloroplast] + 4 H+, proton [chloroplast] + 4 Photon [chloroplast] + 2 Plastoquinone-9 [chloroplast] + 0.00847227 prot_G00024 [chloroplast] + 0.00585607 prot_G00137 [chloroplast] + 0.00852701 prot_G00232 [chloroplast] + 0.0043989 prot_G00284 [chloroplast] + 0.00411388 prot_G00503 [chloroplast] + 0.00354605 prot_G00579 [chloroplast] + 0.0105973 prot_G00800 [chloroplast] + 0.00334461 prot_G00816 [chloroplast] + 0.00747528 prot_G01199 [chloroplast] + 0.0118793 prot_G01575 [chloroplast] + 0.0170967 prot_G01673 [chloroplast] + 0.0266649 prot_G01696 [chloroplast] + 0.0033811 prot_G01765 [chloroplast] + 0.0144323 prot_P56761 [chloroplast] + 0.00342562 prot_P56779 [chloroplast] + 0.00150243 prot_P56781 [chloroplast] + 0.0025454 prot_P56782 [chloroplast] + 0.00239724 prot_P56790 [chloroplast] + 0.00163125 prot_P60129 [chloroplast] + 0.00139477 prot_P61839 [chloroplast] + 0.00161446 prot_P62095 [chloroplast] + 0.00152104 prot_P62100 [chloroplast] + 0.00138054 prot_P62109 [chloroplast] + 0.00172321 prot_P62113 [chloroplast] -> O2, oxygen [chloroplast] + 4 H+, proton [thylakoidLumen] + 2 Plastoquinol-9 [chloroplast]
   Genes: ATTanz_1_CG10110 and ATTanz_1_CG10590 and ATTanz_1_CG11250 and ATTanz_1_CG11360 and ATTanz_1_1G15490 and ATTanz_1_1G42390 and ATTanz_1_1G59910 and ATTanz_1_1G70640 and ATTanz_1_2G14190 and ATTanz_1_2G29960 and ATTanz_1_3G30260 and ATTanz_1_3G46540 and ATTanz_1_4G14150 and AtCg00070 and AtCg00080 and AtCg00220 and AtCg00270 and AtCg00300 and AtCg00550 and AtCg00560 and AtCg00570 and AtCg00580 and AtCg00690 and AtCg00700

3398. photosystem II (PSII_h_EXP_3998), EC 1.10.3.9
   2 H2O, water [chloroplast] + 4 H+, proton [chloroplast] + 4 Photon [chloroplast] + 2 Plastoquinone-9 [chloroplast] + 0.00847227 prot_G00024 [chloroplast] + 0.00585607 prot_G00137 [chloroplast] + 0.00852701 prot_G00232 [chloroplast] + 0.0043989 prot_G00284 [chloroplast] + 0.00411388 prot_G00503 [chloroplast] + 0.00354605 prot_G00579 [chloroplast] + 0.0105973 prot_G00800 [chloroplast] + 0.00334461 prot_G00816 [chloroplast] + 0.00747528 prot_G01199 [chloroplast] + 0.0118793 prot_G01575 [chloroplast] + 0.0266649 prot_G01696 [chloroplast] + 0.0170967 prot_G01731 [chloroplast] + 0.0033811 prot_G01740 [chloroplast] + 0.0144323 prot_P56761 [chloroplast] + 0.00342562 prot_P56779 [chloroplast] + 0.00150243 prot_P56781 [chloroplast] + 0.0025454 prot_P56782 [chloroplast] + 0.00239724 prot_P56790 [chloroplast] + 0.00163125 prot_P60129 [chloroplast] + 0.00139477 prot_P61839 [chloroplast] + 0.00161446 prot_P62095 [chloroplast] + 0.00152104 prot_P62100 [chloroplast] + 0.00138054 prot_P62109 [chloroplast] + 0.00172321 prot_P62113 [chloroplast] -> O2, oxygen [chloroplast] + 4 H+, proton [thylakoidLumen] + 2 Plastoquinol-9 [chloroplast]
   Genes: ATTanz_1_CG10110 and ATTanz_1_CG10590 and ATTanz_1_CG11160 and ATTanz_1_CG11450 and ATTanz_1_1G15490 and ATTanz_1_1G42390 and ATTanz_1_1G59910 and ATTanz_1_1G70640 and ATTanz_1_2G14190 and ATTanz_1_2G29960 and ATTanz_1_3G30260 and ATTanz_1_3G46540 and ATTanz_1_4G14150 and AtCg00070 and AtCg00080 and AtCg00220 and AtCg00270 and AtCg00300 and AtCg00550 and AtCg00560 and AtCg00570 and AtCg00580 and AtCg00690 and AtCg00700

3399. photosystem II (PSII_h_EXP_3999), EC 1.10.3.9
   2 H2O, water [chloroplast] + 4 H+, proton [chloroplast] + 4 Photon [chloroplast] + 2 Plastoquinone-9 [chloroplast] + 0.00847227 prot_G00024 [chloroplast] + 0.00585607 prot_G00137 [chloroplast] + 0.00852701 prot_G00232 [chloroplast] + 0.0043989 prot_G00284 [chloroplast] + 0.00411388 prot_G00503 [chloroplast] + 0.00354605 prot_G00579 [chloroplast] + 0.0105973 prot_G00800 [chloroplast] + 0.00334461 prot_G00816 [chloroplast] + 0.00747528 prot_G01199 [chloroplast] + 0.0118793 prot_G01575 [chloroplast] + 0.0266649 prot_G01696 [chloroplast] + 0.0170967 prot_G01717 [chloroplast] + 0.0033811 prot_G01722 [chloroplast] + 0.0144323 prot_P56761 [chloroplast] + 0.00342562 prot_P56779 [chloroplast] + 0.00150243 prot_P56781 [chloroplast] + 0.0025454 prot_P56782 [chloroplast] + 0.00239724 prot_P56790 [chloroplast] + 0.00163125 prot_P60129 [chloroplast] + 0.00139477 prot_P61839 [chloroplast] + 0.00161446 prot_P62095 [chloroplast] + 0.00152104 prot_P62100 [chloroplast] + 0.00138054 prot_P62109 [chloroplast] + 0.00172321 prot_P62113 [chloroplast] -> O2, oxygen [chloroplast] + 4 H+, proton [thylakoidLumen] + 2 Plastoquinol-9 [chloroplast]
   Genes: ATTanz_1_CG10110 and ATTanz_1_CG10590 and ATTanz_1_CG11150 and ATTanz_1_CG11460 and ATTanz_1_1G15490 and ATTanz_1_1G42390 and ATTanz_1_1G59910 and ATTanz_1_1G70640 and ATTanz_1_2G14190 and ATTanz_1_2G29960 and ATTanz_1_3G30260 and ATTanz_1_3G46540 and ATTanz_1_4G14150 and AtCg00070 and AtCg00080 and AtCg00220 and AtCg00270 and AtCg00300 and AtCg00550 and AtCg00560 and AtCg00570 and AtCg00580 and AtCg00690 and AtCg00700

3400. photosystem II (PSII_h_EXP_4), EC 1.10.3.9
   2 H2O, water [chloroplast] + 4 H+, proton [chloroplast] + 4 Photon [chloroplast] + 2 Plastoquinone-9 [chloroplast] + 0.00847227 prot_G00024 [chloroplast] + 0.00585607 prot_G00137 [chloroplast] + 0.00852701 prot_G00232 [chloroplast] + 0.0043989 prot_G00284 [chloroplast] + 0.00411388 prot_G00503 [chloroplast] + 0.00354605 prot_G00579 [chloroplast] + 0.00334461 prot_G00816 [chloroplast] + 0.00721216 prot_G01079 [chloroplast] + 0.0106338 prot_G01365 [chloroplast] + 0.0266649 prot_G01696 [chloroplast] + 0.0033811 prot_G01722 [chloroplast] + 0.0170967 prot_G01731 [chloroplast] + 0.0118793 prot_G01761 [chloroplast] + 0.0144323 prot_P56761 [chloroplast] + 0.00342562 prot_P56779 [chloroplast] + 0.00150243 prot_P56781 [chloroplast] + 0.0025454 prot_P56782 [chloroplast] + 0.00239724 prot_P56790 [chloroplast] + 0.00163125 prot_P60129 [chloroplast] + 0.00139477 prot_P61839 [chloroplast] + 0.00161446 prot_P62095 [chloroplast] + 0.00152104 prot_P62100 [chloroplast] + 0.00138054 prot_P62109 [chloroplast] + 0.00172321 prot_P62113 [chloroplast] -> O2, oxygen [chloroplast] + 4 H+, proton [thylakoidLumen] + 2 Plastoquinol-9 [chloroplast]
   Genes: ATTanz_1_CG10590 and ATTanz_1_CG11450 and ATTanz_1_CG11460 and ATTanz_1_CG12230 and ATTanz_1_1G15490 and ATTanz_1_1G42390 and ATTanz_1_1G59910 and ATTanz_1_1G70640 and ATTanz_1_2G14190 and ATTanz_1_2G29960 and ATTanz_1_3G30260 and ATTanz_1_4G28350 and ATTanz_1_5G66040 and AtCg00070 and AtCg00080 and AtCg00220 and AtCg00270 and AtCg00300 and AtCg00550 and AtCg00560 and AtCg00570 and AtCg00580 and AtCg00690 and AtCg00700

3401. photosystem II (PSII_h_EXP_40), EC 1.10.3.9
   2 H2O, water [chloroplast] + 4 H+, proton [chloroplast] + 4 Photon [chloroplast] + 2 Plastoquinone-9 [chloroplast] + 0.00847227 prot_G00024 [chloroplast] + 0.00585607 prot_G00137 [chloroplast] + 0.00852701 prot_G00232 [chloroplast] + 0.0043989 prot_G00284 [chloroplast] + 0.00411388 prot_G00503 [chloroplast] + 0.00354605 prot_G00579 [chloroplast] + 0.00334461 prot_G00816 [chloroplast] + 0.00721216 prot_G01079 [chloroplast] + 0.0106338 prot_G01365 [chloroplast] + 0.0170967 prot_G01601 [chloroplast] + 0.0033811 prot_G01684 [chloroplast] + 0.0266649 prot_G01696 [chloroplast] + 0.0118793 prot_G01761 [chloroplast] + 0.0144323 prot_P56761 [chloroplast] + 0.00342562 prot_P56779 [chloroplast] + 0.00150243 prot_P56781 [chloroplast] + 0.0025454 prot_P56782 [chloroplast] + 0.00239724 prot_P56790 [chloroplast] + 0.00163125 prot_P60129 [chloroplast] + 0.00139477 prot_P61839 [chloroplast] + 0.00161446 prot_P62095 [chloroplast] + 0.00152104 prot_P62100 [chloroplast] + 0.00138054 prot_P62109 [chloroplast] + 0.00172321 prot_P62113 [chloroplast] -> O2, oxygen [chloroplast] + 4 H+, proton [thylakoidLumen] + 2 Plastoquinol-9 [chloroplast]
   Genes: ATTanz_1_CG10590 and ATTanz_1_CG11030 and ATTanz_1_CG11570 and ATTanz_1_CG12230 and ATTanz_1_1G15490 and ATTanz_1_1G42390 and ATTanz_1_1G59910 and ATTanz_1_1G70640 and ATTanz_1_2G14190 and ATTanz_1_2G29960 and ATTanz_1_3G30260 and ATTanz_1_4G28350 and ATTanz_1_5G66040 and AtCg00070 and AtCg00080 and AtCg00220 and AtCg00270 and AtCg00300 and AtCg00550 and AtCg00560 and AtCg00570 and AtCg00580 and AtCg00690 and AtCg00700

3402. photosystem II (PSII_h_EXP_400), EC 1.10.3.9
   2 H2O, water [chloroplast] + 4 H+, proton [chloroplast] + 4 Photon [chloroplast] + 2 Plastoquinone-9 [chloroplast] + 0.00847227 prot_G00024 [chloroplast] + 0.00585607 prot_G00137 [chloroplast] + 0.00852701 prot_G00232 [chloroplast] + 0.0043989 prot_G00284 [chloroplast] + 0.00411388 prot_G00503 [chloroplast] + 0.00354605 prot_G00579 [chloroplast] + 0.00334461 prot_G00816 [chloroplast] + 0.00721216 prot_G01079 [chloroplast] + 0.0106338 prot_G01365 [chloroplast] + 0.0106965 prot_G01588 [chloroplast] + 0.0170967 prot_G01601 [chloroplast] + 0.0033811 prot_G01684 [chloroplast] + 0.014829 prot_G01779 [chloroplast] + 0.0144323 prot_P56761 [chloroplast] + 0.00342562 prot_P56779 [chloroplast] + 0.00150243 prot_P56781 [chloroplast] + 0.0025454 prot_P56782 [chloroplast] + 0.00239724 prot_P56790 [chloroplast] + 0.00163125 prot_P60129 [chloroplast] + 0.00139477 prot_P61839 [chloroplast] + 0.00161446 prot_P62095 [chloroplast] + 0.00152104 prot_P62100 [chloroplast] + 0.00138054 prot_P62109 [chloroplast] + 0.00172321 prot_P62113 [chloroplast] -> O2, oxygen [chloroplast] + 4 H+, proton [thylakoidLumen] + 2 Plastoquinol-9 [chloroplast]
   Genes: ATTanz_1_CG10360 and ATTanz_1_CG10430 and ATTanz_1_CG11030 and ATTanz_1_CG11570 and ATTanz_1_1G15490 and ATTanz_1_1G42390 and ATTanz_1_1G59910 and ATTanz_1_1G70640 and ATTanz_1_2G14190 and ATTanz_1_2G29960 and ATTanz_1_3G30260 and ATTanz_1_4G28350 and ATTanz_1_5G66040 and AtCg00070 and AtCg00080 and AtCg00220 and AtCg00270 and AtCg00300 and AtCg00550 and AtCg00560 and AtCg00570 and AtCg00580 and AtCg00690 and AtCg00700

3403. photosystem II (PSII_h_EXP_4000), EC 1.10.3.9
   2 H2O, water [chloroplast] + 4 H+, proton [chloroplast] + 4 Photon [chloroplast] + 2 Plastoquinone-9 [chloroplast] + 0.00847227 prot_G00024 [chloroplast] + 0.00585607 prot_G00137 [chloroplast] + 0.00852701 prot_G00232 [chloroplast] + 0.0043989 prot_G00284 [chloroplast] + 0.00411388 prot_G00503 [chloroplast] + 0.00354605 prot_G00579 [chloroplast] + 0.0105973 prot_G00800 [chloroplast] + 0.00334461 prot_G00816 [chloroplast] + 0.00747528 prot_G01199 [chloroplast] + 0.0106965 prot_G01588 [chloroplast] + 0.0033811 prot_G01664 [chloroplast] + 0.0170967 prot_G01673 [chloroplast] + 0.014829 prot_G01779 [chloroplast] + 0.0144323 prot_P56761 [chloroplast] + 0.00342562 prot_P56779 [chloroplast] + 0.00150243 prot_P56781 [chloroplast] + 0.0025454 prot_P56782 [chloroplast] + 0.00239724 prot_P56790 [chloroplast] + 0.00163125 prot_P60129 [chloroplast] + 0.00139477 prot_P61839 [chloroplast] + 0.00161446 prot_P62095 [chloroplast] + 0.00152104 prot_P62100 [chloroplast] + 0.00138054 prot_P62109 [chloroplast] + 0.00172321 prot_P62113 [chloroplast] -> O2, oxygen [chloroplast] + 4 H+, proton [thylakoidLumen] + 2 Plastoquinol-9 [chloroplast]
   Genes: ATTanz_1_CG10360 and ATTanz_1_CG10430 and ATTanz_1_CG11250 and ATTanz_1_CG11260 and ATTanz_1_1G15490 and ATTanz_1_1G42390 and ATTanz_1_1G59910 and ATTanz_1_1G70640 and ATTanz_1_2G14190 and ATTanz_1_2G29960 and ATTanz_1_3G30260 and ATTanz_1_3G46540 and ATTanz_1_4G14150 and AtCg00070 and AtCg00080 and AtCg00220 and AtCg00270 and AtCg00300 and AtCg00550 and AtCg00560 and AtCg00570 and AtCg00580 and AtCg00690 and AtCg00700

3404. photosystem II (PSII_h_EXP_4001), EC 1.10.3.9
   2 H2O, water [chloroplast] + 4 H+, proton [chloroplast] + 4 Photon [chloroplast] + 2 Plastoquinone-9 [chloroplast] + 0.00847227 prot_G00024 [chloroplast] + 0.00585607 prot_G00137 [chloroplast] + 0.00852701 prot_G00232 [chloroplast] + 0.0043989 prot_G00284 [chloroplast] + 0.00411388 prot_G00503 [chloroplast] + 0.00354605 prot_G00579 [chloroplast] + 0.0105973 prot_G00800 [chloroplast] + 0.00334461 prot_G00816 [chloroplast] + 0.00747528 prot_G01199 [chloroplast] + 0.0106965 prot_G01588 [chloroplast] + 0.0033811 prot_G01740 [chloroplast] + 0.0167511 prot_G01767 [chloroplast] + 0.014829 prot_G01779 [chloroplast] + 0.0144323 prot_P56761 [chloroplast] + 0.00342562 prot_P56779 [chloroplast] + 0.00150243 prot_P56781 [chloroplast] + 0.0025454 prot_P56782 [chloroplast] + 0.00239724 prot_P56790 [chloroplast] + 0.00163125 prot_P60129 [chloroplast] + 0.00139477 prot_P61839 [chloroplast] + 0.00161446 prot_P62095 [chloroplast] + 0.00152104 prot_P62100 [chloroplast] + 0.00138054 prot_P62109 [chloroplast] + 0.00172321 prot_P62113 [chloroplast] -> O2, oxygen [chloroplast] + 4 H+, proton [thylakoidLumen] + 2 Plastoquinol-9 [chloroplast]
   Genes: ATTanz_1_CG10360 and ATTanz_1_CG10430 and ATTanz_1_CG11160 and ATTanz_1_CG11350 and ATTanz_1_1G15490 and ATTanz_1_1G42390 and ATTanz_1_1G59910 and ATTanz_1_1G70640 and ATTanz_1_2G14190 and ATTanz_1_2G29960 and ATTanz_1_3G30260 and ATTanz_1_3G46540 and ATTanz_1_4G14150 and AtCg00070 and AtCg00080 and AtCg00220 and AtCg00270 and AtCg00300 and AtCg00550 and AtCg00560 and AtCg00570 and AtCg00580 and AtCg00690 and AtCg00700

3405. photosystem II (PSII_h_EXP_4002), EC 1.10.3.9
   2 H2O, water [chloroplast] + 4 H+, proton [chloroplast] + 4 Photon [chloroplast] + 2 Plastoquinone-9 [chloroplast] + 0.00847227 prot_G00024 [chloroplast] + 0.00585607 prot_G00137 [chloroplast] + 0.00852701 prot_G00232 [chloroplast] + 0.0043989 prot_G00284 [chloroplast] + 0.00411388 prot_G00503 [chloroplast] + 0.00354605 prot_G00579 [chloroplast] + 0.0105973 prot_G00800 [chloroplast] + 0.00334461 prot_G00816 [chloroplast] + 0.00747528 prot_G01199 [chloroplast] + 0.0106965 prot_G01588 [chloroplast] + 0.0170967 prot_G01717 [chloroplast] + 0.0033811 prot_G01765 [chloroplast] + 0.014829 prot_G01779 [chloroplast] + 0.0144323 prot_P56761 [chloroplast] + 0.00342562 prot_P56779 [chloroplast] + 0.00150243 prot_P56781 [chloroplast] + 0.0025454 prot_P56782 [chloroplast] + 0.00239724 prot_P56790 [chloroplast] + 0.00163125 prot_P60129 [chloroplast] + 0.00139477 prot_P61839 [chloroplast] + 0.00161446 prot_P62095 [chloroplast] + 0.00152104 prot_P62100 [chloroplast] + 0.00138054 prot_P62109 [chloroplast] + 0.00172321 prot_P62113 [chloroplast] -> O2, oxygen [chloroplast] + 4 H+, proton [thylakoidLumen] + 2 Plastoquinol-9 [chloroplast]
   Genes: ATTanz_1_CG10360 and ATTanz_1_CG10430 and ATTanz_1_CG11150 and ATTanz_1_CG11360 and ATTanz_1_1G15490 and ATTanz_1_1G42390 and ATTanz_1_1G59910 and ATTanz_1_1G70640 and ATTanz_1_2G14190 and ATTanz_1_2G29960 and ATTanz_1_3G30260 and ATTanz_1_3G46540 and ATTanz_1_4G14150 and AtCg00070 and AtCg00080 and AtCg00220 and AtCg00270 and AtCg00300 and AtCg00550 and AtCg00560 and AtCg00570 and AtCg00580 and AtCg00690 and AtCg00700

3406. photosystem II (PSII_h_EXP_4003), EC 1.10.3.9
   2 H2O, water [chloroplast] + 4 H+, proton [chloroplast] + 4 Photon [chloroplast] + 2 Plastoquinone-9 [chloroplast] + 0.00847227 prot_G00024 [chloroplast] + 0.00585607 prot_G00137 [chloroplast] + 0.00852701 prot_G00232 [chloroplast] + 0.0043989 prot_G00284 [chloroplast] + 0.00411388 prot_G00503 [chloroplast] + 0.00354605 prot_G00579 [chloroplast] + 0.0105973 prot_G00800 [chloroplast] + 0.00334461 prot_G00816 [chloroplast] + 0.00747528 prot_G01199 [chloroplast] + 0.0118793 prot_G01589 [chloroplast] + 0.0170967 prot_G01673 [chloroplast] + 0.0266649 prot_G01696 [chloroplast] + 0.0033811 prot_G01740 [chloroplast] + 0.0144323 prot_P56761 [chloroplast] + 0.00342562 prot_P56779 [chloroplast] + 0.00150243 prot_P56781 [chloroplast] + 0.0025454 prot_P56782 [chloroplast] + 0.00239724 prot_P56790 [chloroplast] + 0.00163125 prot_P60129 [chloroplast] + 0.00139477 prot_P61839 [chloroplast] + 0.00161446 prot_P62095 [chloroplast] + 0.00152104 prot_P62100 [chloroplast] + 0.00138054 prot_P62109 [chloroplast] + 0.00172321 prot_P62113 [chloroplast] -> O2, oxygen [chloroplast] + 4 H+, proton [thylakoidLumen] + 2 Plastoquinol-9 [chloroplast]
   Genes: ATTanz_1_CG10300 and ATTanz_1_CG10590 and ATTanz_1_CG11160 and ATTanz_1_CG11250 and ATTanz_1_1G15490 and ATTanz_1_1G42390 and ATTanz_1_1G59910 and ATTanz_1_1G70640 and ATTanz_1_2G14190 and ATTanz_1_2G29960 and ATTanz_1_3G30260 and ATTanz_1_3G46540 and ATTanz_1_4G14150 and AtCg00070 and AtCg00080 and AtCg00220 and AtCg00270 and AtCg00300 and AtCg00550 and AtCg00560 and AtCg00570 and AtCg00580 and AtCg00690 and AtCg00700

3407. photosystem II (PSII_h_EXP_4004), EC 1.10.3.9
   2 H2O, water [chloroplast] + 4 H+, proton [chloroplast] + 4 Photon [chloroplast] + 2 Plastoquinone-9 [chloroplast] + 0.00847227 prot_G00024 [chloroplast] + 0.00585607 prot_G00137 [chloroplast] + 0.00852701 prot_G00232 [chloroplast] + 0.0043989 prot_G00284 [chloroplast] + 0.00411388 prot_G00503 [chloroplast] + 0.00354605 prot_G00579 [chloroplast] + 0.0105973 prot_G00800 [chloroplast] + 0.00334461 prot_G00816 [chloroplast] + 0.00747528 prot_G01199 [chloroplast] + 0.0118793 prot_G01589 [chloroplast] + 0.0033811 prot_G01664 [chloroplast] + 0.0266649 prot_G01696 [chloroplast] + 0.0170967 prot_G01717 [chloroplast] + 0.0144323 prot_P56761 [chloroplast] + 0.00342562 prot_P56779 [chloroplast] + 0.00150243 prot_P56781 [chloroplast] + 0.0025454 prot_P56782 [chloroplast] + 0.00239724 prot_P56790 [chloroplast] + 0.00163125 prot_P60129 [chloroplast] + 0.00139477 prot_P61839 [chloroplast] + 0.00161446 prot_P62095 [chloroplast] + 0.00152104 prot_P62100 [chloroplast] + 0.00138054 prot_P62109 [chloroplast] + 0.00172321 prot_P62113 [chloroplast] -> O2, oxygen [chloroplast] + 4 H+, proton [thylakoidLumen] + 2 Plastoquinol-9 [chloroplast]
   Genes: ATTanz_1_CG10300 and ATTanz_1_CG10590 and ATTanz_1_CG11150 and ATTanz_1_CG11260 and ATTanz_1_1G15490 and ATTanz_1_1G42390 and ATTanz_1_1G59910 and ATTanz_1_1G70640 and ATTanz_1_2G14190 and ATTanz_1_2G29960 and ATTanz_1_3G30260 and ATTanz_1_3G46540 and ATTanz_1_4G14150 and AtCg00070 and AtCg00080 and AtCg00220 and AtCg00270 and AtCg00300 and AtCg00550 and AtCg00560 and AtCg00570 and AtCg00580 and AtCg00690 and AtCg00700

3408. photosystem II (PSII_h_EXP_4005), EC 1.10.3.9
   2 H2O, water [chloroplast] + 4 H+, proton [chloroplast] + 4 Photon [chloroplast] + 2 Plastoquinone-9 [chloroplast] + 0.00847227 prot_G00024 [chloroplast] + 0.00585607 prot_G00137 [chloroplast] + 0.00852701 prot_G00232 [chloroplast] + 0.0043989 prot_G00284 [chloroplast] + 0.00411388 prot_G00503 [chloroplast] + 0.00354605 prot_G00579 [chloroplast] + 0.0105973 prot_G00800 [chloroplast] + 0.00334461 prot_G00816 [chloroplast] + 0.00747528 prot_G01199 [chloroplast] + 0.0118793 prot_G01589 [chloroplast] + 0.0266649 prot_G01619 [chloroplast] + 0.0170967 prot_G01639 [chloroplast] + 0.0033811 prot_G01684 [chloroplast] + 0.0144323 prot_P56761 [chloroplast] + 0.00342562 prot_P56779 [chloroplast] + 0.00150243 prot_P56781 [chloroplast] + 0.0025454 prot_P56782 [chloroplast] + 0.00239724 prot_P56790 [chloroplast] + 0.00163125 prot_P60129 [chloroplast] + 0.00139477 prot_P61839 [chloroplast] + 0.00161446 prot_P62095 [chloroplast] + 0.00152104 prot_P62100 [chloroplast] + 0.00138054 prot_P62109 [chloroplast] + 0.00172321 prot_P62113 [chloroplast] -> O2, oxygen [chloroplast] + 4 H+, proton [thylakoidLumen] + 2 Plastoquinol-9 [chloroplast]
   Genes: ATTanz_1_CG10300 and ATTanz_1_CG10500 and ATTanz_1_CG10930 and ATTanz_1_CG11570 and ATTanz_1_1G15490 and ATTanz_1_1G42390 and ATTanz_1_1G59910 and ATTanz_1_1G70640 and ATTanz_1_2G14190 and ATTanz_1_2G29960 and ATTanz_1_3G30260 and ATTanz_1_3G46540 and ATTanz_1_4G14150 and AtCg00070 and AtCg00080 and AtCg00220 and AtCg00270 and AtCg00300 and AtCg00550 and AtCg00560 and AtCg00570 and AtCg00580 and AtCg00690 and AtCg00700

3409. photosystem II (PSII_h_EXP_4006), EC 1.10.3.9
   2 H2O, water [chloroplast] + 4 H+, proton [chloroplast] + 4 Photon [chloroplast] + 2 Plastoquinone-9 [chloroplast] + 0.00847227 prot_G00024 [chloroplast] + 0.00585607 prot_G00137 [chloroplast] + 0.00852701 prot_G00232 [chloroplast] + 0.0043989 prot_G00284 [chloroplast] + 0.00411388 prot_G00503 [chloroplast] + 0.00354605 prot_G00579 [chloroplast] + 0.0105973 prot_G00800 [chloroplast] + 0.00334461 prot_G00816 [chloroplast] + 0.00747528 prot_G01199 [chloroplast] + 0.0266649 prot_G01619 [chloroplast] + 0.0033811 prot_G01664 [chloroplast] + 0.0118793 prot_G01706 [chloroplast] + 0.0167511 prot_G01767 [chloroplast] + 0.0144323 prot_P56761 [chloroplast] + 0.00342562 prot_P56779 [chloroplast] + 0.00150243 prot_P56781 [chloroplast] + 0.0025454 prot_P56782 [chloroplast] + 0.00239724 prot_P56790 [chloroplast] + 0.00163125 prot_P60129 [chloroplast] + 0.00139477 prot_P61839 [chloroplast] + 0.00161446 prot_P62095 [chloroplast] + 0.00152104 prot_P62100 [chloroplast] + 0.00138054 prot_P62109 [chloroplast] + 0.00172321 prot_P62113 [chloroplast] -> O2, oxygen [chloroplast] + 4 H+, proton [thylakoidLumen] + 2 Plastoquinol-9 [chloroplast]
   Genes: ATTanz_1_CG10190 and ATTanz_1_CG10500 and ATTanz_1_CG11260 and ATTanz_1_CG11350 and ATTanz_1_1G15490 and ATTanz_1_1G42390 and ATTanz_1_1G59910 and ATTanz_1_1G70640 and ATTanz_1_2G14190 and ATTanz_1_2G29960 and ATTanz_1_3G30260 and ATTanz_1_3G46540 and ATTanz_1_4G14150 and AtCg00070 and AtCg00080 and AtCg00220 and AtCg00270 and AtCg00300 and AtCg00550 and AtCg00560 and AtCg00570 and AtCg00580 and AtCg00690 and AtCg00700

3410. photosystem II (PSII_h_EXP_4007), EC 1.10.3.9
   2 H2O, water [chloroplast] + 4 H+, proton [chloroplast] + 4 Photon [chloroplast] + 2 Plastoquinone-9 [chloroplast] + 0.00847227 prot_G00024 [chloroplast] + 0.00585607 prot_G00137 [chloroplast] + 0.00852701 prot_G00232 [chloroplast] + 0.0043989 prot_G00284 [chloroplast] + 0.00411388 prot_G00503 [chloroplast] + 0.00354605 prot_G00579 [chloroplast] + 0.0105973 prot_G00800 [chloroplast] + 0.00334461 prot_G00816 [chloroplast] + 0.00747528 prot_G01199 [chloroplast] + 0.0266649 prot_G01619 [chloroplast] + 0.0170967 prot_G01673 [chloroplast] + 0.0118793 prot_G01706 [chloroplast] + 0.0033811 prot_G01765 [chloroplast] + 0.0144323 prot_P56761 [chloroplast] + 0.00342562 prot_P56779 [chloroplast] + 0.00150243 prot_P56781 [chloroplast] + 0.0025454 prot_P56782 [chloroplast] + 0.00239724 prot_P56790 [chloroplast] + 0.00163125 prot_P60129 [chloroplast] + 0.00139477 prot_P61839 [chloroplast] + 0.00161446 prot_P62095 [chloroplast] + 0.00152104 prot_P62100 [chloroplast] + 0.00138054 prot_P62109 [chloroplast] + 0.00172321 prot_P62113 [chloroplast] -> O2, oxygen [chloroplast] + 4 H+, proton [thylakoidLumen] + 2 Plastoquinol-9 [chloroplast]
   Genes: ATTanz_1_CG10190 and ATTanz_1_CG10500 and ATTanz_1_CG11250 and ATTanz_1_CG11360 and ATTanz_1_1G15490 and ATTanz_1_1G42390 and ATTanz_1_1G59910 and ATTanz_1_1G70640 and ATTanz_1_2G14190 and ATTanz_1_2G29960 and ATTanz_1_3G30260 and ATTanz_1_3G46540 and ATTanz_1_4G14150 and AtCg00070 and AtCg00080 and AtCg00220 and AtCg00270 and AtCg00300 and AtCg00550 and AtCg00560 and AtCg00570 and AtCg00580 and AtCg00690 and AtCg00700

3411. photosystem II (PSII_h_EXP_4008), EC 1.10.3.9
   2 H2O, water [chloroplast] + 4 H+, proton [chloroplast] + 4 Photon [chloroplast] + 2 Plastoquinone-9 [chloroplast] + 0.00847227 prot_G00024 [chloroplast] + 0.00585607 prot_G00137 [chloroplast] + 0.00852701 prot_G00232 [chloroplast] + 0.0043989 prot_G00284 [chloroplast] + 0.00411388 prot_G00503 [chloroplast] + 0.00354605 prot_G00579 [chloroplast] + 0.0105973 prot_G00800 [chloroplast] + 0.00334461 prot_G00816 [chloroplast] + 0.00747528 prot_G01199 [chloroplast] + 0.0266649 prot_G01619 [chloroplast] + 0.0118793 prot_G01706 [chloroplast] + 0.0170967 prot_G01731 [chloroplast] + 0.0033811 prot_G01740 [chloroplast] + 0.0144323 prot_P56761 [chloroplast] + 0.00342562 prot_P56779 [chloroplast] + 0.00150243 prot_P56781 [chloroplast] + 0.0025454 prot_P56782 [chloroplast] + 0.00239724 prot_P56790 [chloroplast] + 0.00163125 prot_P60129 [chloroplast] + 0.00139477 prot_P61839 [chloroplast] + 0.00161446 prot_P62095 [chloroplast] + 0.00152104 prot_P62100 [chloroplast] + 0.00138054 prot_P62109 [chloroplast] + 0.00172321 prot_P62113 [chloroplast] -> O2, oxygen [chloroplast] + 4 H+, proton [thylakoidLumen] + 2 Plastoquinol-9 [chloroplast]
   Genes: ATTanz_1_CG10190 and ATTanz_1_CG10500 and ATTanz_1_CG11160 and ATTanz_1_CG11450 and ATTanz_1_1G15490 and ATTanz_1_1G42390 and ATTanz_1_1G59910 and ATTanz_1_1G70640 and ATTanz_1_2G14190 and ATTanz_1_2G29960 and ATTanz_1_3G30260 and ATTanz_1_3G46540 and ATTanz_1_4G14150 and AtCg00070 and AtCg00080 and AtCg00220 and AtCg00270 and AtCg00300 and AtCg00550 and AtCg00560 and AtCg00570 and AtCg00580 and AtCg00690 and AtCg00700

3412. photosystem II (PSII_h_EXP_4009), EC 1.10.3.9
   2 H2O, water [chloroplast] + 4 H+, proton [chloroplast] + 4 Photon [chloroplast] + 2 Plastoquinone-9 [chloroplast] + 0.00847227 prot_G00024 [chloroplast] + 0.00585607 prot_G00137 [chloroplast] + 0.00852701 prot_G00232 [chloroplast] + 0.0043989 prot_G00284 [chloroplast] + 0.00411388 prot_G00503 [chloroplast] + 0.00354605 prot_G00579 [chloroplast] + 0.0105973 prot_G00800 [chloroplast] + 0.00334461 prot_G00816 [chloroplast] + 0.00747528 prot_G01199 [chloroplast] + 0.0266649 prot_G01619 [chloroplast] + 0.0118793 prot_G01706 [chloroplast] + 0.0170967 prot_G01717 [chloroplast] + 0.0033811 prot_G01722 [chloroplast] + 0.0144323 prot_P56761 [chloroplast] + 0.00342562 prot_P56779 [chloroplast] + 0.00150243 prot_P56781 [chloroplast] + 0.0025454 prot_P56782 [chloroplast] + 0.00239724 prot_P56790 [chloroplast] + 0.00163125 prot_P60129 [chloroplast] + 0.00139477 prot_P61839 [chloroplast] + 0.00161446 prot_P62095 [chloroplast] + 0.00152104 prot_P62100 [chloroplast] + 0.00138054 prot_P62109 [chloroplast] + 0.00172321 prot_P62113 [chloroplast] -> O2, oxygen [chloroplast] + 4 H+, proton [thylakoidLumen] + 2 Plastoquinol-9 [chloroplast]
   Genes: ATTanz_1_CG10190 and ATTanz_1_CG10500 and ATTanz_1_CG11150 and ATTanz_1_CG11460 and ATTanz_1_1G15490 and ATTanz_1_1G42390 and ATTanz_1_1G59910 and ATTanz_1_1G70640 and ATTanz_1_2G14190 and ATTanz_1_2G29960 and ATTanz_1_3G30260 and ATTanz_1_3G46540 and ATTanz_1_4G14150 and AtCg00070 and AtCg00080 and AtCg00220 and AtCg00270 and AtCg00300 and AtCg00550 and AtCg00560 and AtCg00570 and AtCg00580 and AtCg00690 and AtCg00700

3413. photosystem II (PSII_h_EXP_401), EC 1.10.3.9
   2 H2O, water [chloroplast] + 4 H+, proton [chloroplast] + 4 Photon [chloroplast] + 2 Plastoquinone-9 [chloroplast] + 0.00847227 prot_G00024 [chloroplast] + 0.00585607 prot_G00137 [chloroplast] + 0.00852701 prot_G00232 [chloroplast] + 0.0043989 prot_G00284 [chloroplast] + 0.00411388 prot_G00503 [chloroplast] + 0.00354605 prot_G00579 [chloroplast] + 0.00334461 prot_G00816 [chloroplast] + 0.00721216 prot_G01079 [chloroplast] + 0.0106338 prot_G01365 [chloroplast] + 0.0118793 prot_G01589 [chloroplast] + 0.0170967 prot_G01639 [chloroplast] + 0.0033811 prot_G01684 [chloroplast] + 0.0266649 prot_G01696 [chloroplast] + 0.0144323 prot_P56761 [chloroplast] + 0.00342562 prot_P56779 [chloroplast] + 0.00150243 prot_P56781 [chloroplast] + 0.0025454 prot_P56782 [chloroplast] + 0.00239724 prot_P56790 [chloroplast] + 0.00163125 prot_P60129 [chloroplast] + 0.00139477 prot_P61839 [chloroplast] + 0.00161446 prot_P62095 [chloroplast] + 0.00152104 prot_P62100 [chloroplast] + 0.00138054 prot_P62109 [chloroplast] + 0.00172321 prot_P62113 [chloroplast] -> O2, oxygen [chloroplast] + 4 H+, proton [thylakoidLumen] + 2 Plastoquinol-9 [chloroplast]
   Genes: ATTanz_1_CG10300 and ATTanz_1_CG10590 and ATTanz_1_CG10930 and ATTanz_1_CG11570 and ATTanz_1_1G15490 and ATTanz_1_1G42390 and ATTanz_1_1G59910 and ATTanz_1_1G70640 and ATTanz_1_2G14190 and ATTanz_1_2G29960 and ATTanz_1_3G30260 and ATTanz_1_4G28350 and ATTanz_1_5G66040 and AtCg00070 and AtCg00080 and AtCg00220 and AtCg00270 and AtCg00300 and AtCg00550 and AtCg00560 and AtCg00570 and AtCg00580 and AtCg00690 and AtCg00700

3414. photosystem II (PSII_h_EXP_4010), EC 1.10.3.9
   2 H2O, water [chloroplast] + 4 H+, proton [chloroplast] + 4 Photon [chloroplast] + 2 Plastoquinone-9 [chloroplast] + 0.00847227 prot_G00024 [chloroplast] + 0.00585607 prot_G00137 [chloroplast] + 0.00852701 prot_G00232 [chloroplast] + 0.0043989 prot_G00284 [chloroplast] + 0.00411388 prot_G00503 [chloroplast] + 0.00354605 prot_G00579 [chloroplast] + 0.0105973 prot_G00800 [chloroplast] + 0.00334461 prot_G00816 [chloroplast] + 0.00747528 prot_G01199 [chloroplast] + 0.0118793 prot_G01575 [chloroplast] + 0.0170967 prot_G01601 [chloroplast] + 0.0033811 prot_G01684 [chloroplast] + 0.0266649 prot_G01696 [chloroplast] + 0.0144323 prot_P56761 [chloroplast] + 0.00342562 prot_P56779 [chloroplast] + 0.00150243 prot_P56781 [chloroplast] + 0.0025454 prot_P56782 [chloroplast] + 0.00239724 prot_P56790 [chloroplast] + 0.00163125 prot_P60129 [chloroplast] + 0.00139477 prot_P61839 [chloroplast] + 0.00161446 prot_P62095 [chloroplast] + 0.00152104 prot_P62100 [chloroplast] + 0.00138054 prot_P62109 [chloroplast] + 0.00172321 prot_P62113 [chloroplast] -> O2, oxygen [chloroplast] + 4 H+, proton [thylakoidLumen] + 2 Plastoquinol-9 [chloroplast]
   Genes: ATTanz_1_CG10110 and ATTanz_1_CG10590 and ATTanz_1_CG11030 and ATTanz_1_CG11570 and ATTanz_1_1G15490 and ATTanz_1_1G42390 and ATTanz_1_1G59910 and ATTanz_1_1G70640 and ATTanz_1_2G14190 and ATTanz_1_2G29960 and ATTanz_1_3G30260 and ATTanz_1_3G46540 and ATTanz_1_4G14150 and AtCg00070 and AtCg00080 and AtCg00220 and AtCg00270 and AtCg00300 and AtCg00550 and AtCg00560 and AtCg00570 and AtCg00580 and AtCg00690 and AtCg00700